Metabolic pathways - Thermobacillus composti (part 3 of 6)
KEGG pathway tco01100
Organism: Thermobacillus composti (Prokaryotes > Bacteria > Bacilli > Thermobacillus)
Derived from the reference map by orthology, which does not show that the pathway is active here.

Arginine biosynthesis, ornithine => arginine (module M00844, complete in this genome):
2. L-Citrulline + L-Aspartate <=> N-(L-Arginino)succinate. ATP + L-Citrulline + L-Aspartate <=> AMP + Diphosphate + N-(L-Arginino)succinate (R01954, EC 6.3.4.5). Catalysed by argininosuccinate synthase: Theco_0185.
3. N-(L-Arginino)succinate <=> L-Arginine + Fumarate. N-(L-Arginino)succinate <=> Fumarate + L-Arginine (R01086, EC 4.3.2.1). Catalysed by argininosuccinate lyase: Theco_0186.

Phosphate acetyltransferase-acetate kinase pathway, acetyl-CoA => acetate (module M00579, complete in this genome):
1. Acetyl-CoA <=> Acetyl phosphate. Acetyl-CoA + Orthophosphate <=> CoA + Acetyl phosphate (R00230, EC 2.3.1.8). Catalysed by putative phosphotransacetylase: Theco_2018.
2. Acetyl phosphate <=> Acetate. ATP + Acetate <=> ADP + Acetyl phosphate (R00315, EC 2.7.2.1). Catalysed by acetate kinase: Theco_1806.

Lipoic acid biosynthesis, plants and bacteria, octanoyl-ACP => dihydrolipoyl-E2/H (module M00881, complete in this genome):
1. Octanoyl-[acp] <=> [Lipoyl-carrier protein E2]-N6-octanoyl-L-lysine. Reaction R12427. No gene is listed for this step.
2. [Lipoyl-carrier protein E2]-N6-octanoyl-L-lysine <=> Enzyme N6-(dihydrolipoyl)lysine. [Lipoyl-carrier protein E2]-N6-octanoyl-L-lysine + [Fe-S] cluster scaffold protein carrying a [4Fe-4S]2+ cluster + 2 S-Adenosyl-L-methionine + 2 Reduced [2Fe-2S] ferredoxin + 8 H+ <=> Enzyme N6-(dihydrolipoyl)lysine + [Fe-S] cluster scaffold protein + 2 Hydrogen sulfide + 4 Fe2+ + 2 L-Methionine + 2 5'-Deoxyadenosine + 2 Oxidized [2Fe-2S] ferredoxin (R12423, EC 2.8.1.8). Catalysed by lipoyl synthase: Theco_3060.
3. From the substrate of step 1: Octanoyl-[acp] <=> [Glycine cleavage system H]-N6-octanoyl-L-lysine. Reaction R12428. No gene is listed for this step.
4. [Glycine cleavage system H]-N6-octanoyl-L-lysine <=> Dihydrolipoylprotein. [Glycine cleavage system H]-N6-octanoyl-L-lysine + [Fe-S] cluster scaffold protein carrying a [4Fe-4S]2+ cluster + 2 S-Adenosyl-L-methionine + 2 Reduced [2Fe-2S] ferredoxin + 8 H+ <=> Dihydrolipoylprotein + [Fe-S] cluster scaffold protein + 2 Hydrogen sulfide + 4 Fe2+ + 2 L-Methionine + 2 5'-Deoxyadenosine + 2 Oxidized [2Fe-2S] ferredoxin (R12424, EC 2.8.1.8). Catalysed by lipoyl synthase: Theco_3060.

Tetrahydrofolate biosynthesis, GTP => THF (module M00126, partly present):
1. GTP <=> Formamidopyrimidine nucleoside triphosphate. GTP + H2O <=> Formamidopyrimidine nucleoside triphosphate (R00428, EC 3.5.4.16). Catalysed by GTP cyclohydrolase IA: Theco_3049.
2. Formamidopyrimidine nucleoside triphosphate <=> 2,5-Diaminopyrimidine nucleoside triphosphate. Formamidopyrimidine nucleoside triphosphate + H2O <=> 2,5-Diaminopyrimidine nucleoside triphosphate + Formate (R05046, EC 3.5.4.16). Catalysed by GTP cyclohydrolase IA: Theco_3049.
3. 2,5-Diaminopyrimidine nucleoside triphosphate <=> 2,5-Diamino-6-(5'-triphosphoryl-3',4'-trihydroxy-2'-oxopentyl)-amino-4-oxopyrimidine (R05048, EC 3.5.4.16). Catalysed by GTP cyclohydrolase IA: Theco_3049.
4. 2,5-Diamino-6-(5'-triphosphoryl-3',4'-trihydroxy-2'-oxopentyl)-amino-4-oxopyrimidine <=> 7,8-Dihydroneopterin 3'-triphosphate. 7,8-Dihydroneopterin 3'-triphosphate + H2O <=> 2,5-Diamino-6-(5'-triphosphoryl-3',4'-trihydroxy-2'-oxopentyl)-amino-4-oxopyrimidine (R04639, EC 3.5.4.16). Catalysed by GTP cyclohydrolase IA: Theco_3049.
5. 7,8-Dihydroneopterin 3'-triphosphate <=> Dihydroneopterin phosphate. Reaction R04638. No gene is listed for this step.
6. Dihydroneopterin phosphate <=> 7,8-Dihydroneopterin. Reaction R04621. No gene is listed for this step.
7. 7,8-Dihydroneopterin <=> 6-(Hydroxymethyl)-7,8-dihydropterin. 7,8-Dihydroneopterin <=> Glycolaldehyde + 6-(Hydroxymethyl)-7,8-dihydropterin (R03504, EC 4.1.2.25). Catalysed by 7,8-dihydroneopterin aldolase/epimerase/oxygenase: Theco_3662.
8. 6-(Hydroxymethyl)-7,8-dihydropterin <=> 6-Hydroxymethyl-7,8-dihydropterin diphosphate. ATP + 6-(Hydroxymethyl)-7,8-dihydropterin <=> AMP + 6-Hydroxymethyl-7,8-dihydropterin diphosphate (R03503, EC 2.7.6.3). Catalysed by 2-amino-4-hydroxy-6-hydroxymethyldihydropteridine diphosphokinase: Theco_3661.
9. From the product of step 7: 6-(Hydroxymethyl)-7,8-dihydropterin <=> Dihydropteroate. 6-(Hydroxymethyl)-7,8-dihydropterin + 4-Aminobenzoate <=> Dihydropteroate + H2O (R03066, EC 2.5.1.15). Catalysed by dihydropteroate synthase: Theco_3663.
10. From the product of step 8: 6-Hydroxymethyl-7,8-dihydropterin diphosphate <=> Dihydropteroate. 6-Hydroxymethyl-7,8-dihydropterin diphosphate + 4-Aminobenzoate <=> Diphosphate + Dihydropteroate (R03067, EC 2.5.1.15). Catalysed by dihydropteroate synthase: Theco_3663.
11. Dihydropteroate <=> Dihydrofolate. ATP + Dihydropteroate + L-Glutamate <=> ADP + Orthophosphate + Dihydrofolate (R02237, EC 6.3.2.12, 6.3.2.17). Catalysed by dihydrofolate synthase / folylpolyglutamate synthase: Theco_2564.
12. Dihydrofolate <=> Tetrahydrofolate. Tetrahydrofolate + NAD+ <=> Dihydrofolate + NADH + H+ (R00936, EC 1.5.1.3). Catalysed by dihydrofolate reductase: Theco_1713. Alternatively: Tetrahydrofolate + NADP+ <=> Dihydrofolate + NADPH + H+ (R00939, EC 1.5.1.3). Catalysed by dihydrofolate reductase: Theco_1713.

Reductive pentose phosphate cycle (Calvin cycle) (module M00165, partly present):
1. CO2 + D-Ribulose 1,5-bisphosphate <=> 3-Phospho-D-glycerate. Reaction R00024. No gene is listed for this step.
2. 3-Phospho-D-glycerate <=> 3-Phospho-D-glyceroyl phosphate. Reaction R01512 (Theco_3486), as in step 7 of module M00001.
3. 3-Phospho-D-glyceroyl phosphate <=> D-Glyceraldehyde 3-phosphate. Reaction R01061 (Theco_3487), as in step 6 of module M00001.
4. D-Glyceraldehyde 3-phosphate <=> Glycerone phosphate. Reaction R01015 (Theco_3485), as in step 5 of module M00001.
5. D-Glyceraldehyde 3-phosphate + Glycerone phosphate <=> D-Fructose 1,6-bisphosphate. Reaction R01068 (Theco_1180, Theco_1182, Theco_3540), as in step 4 of module M00001.
6. D-Fructose 1,6-bisphosphate <=> D-Fructose 6-phosphate. D-Fructose 1,6-bisphosphate + H2O <=> D-Fructose 6-phosphate + Orthophosphate (R00762, EC 3.1.3.11). Catalysed by fructose-1,6-bisphosphatase II: Theco_0585.
7. D-Fructose 6-phosphate + D-Glyceraldehyde 3-phosphate <=> D-Erythrose 4-phosphate + D-Xylulose 5-phosphate. Reaction R01067 (Theco_0387, Theco_0613, Theco_1278, Theco_1279), as in step 8 of module M00004.
8. D-Erythrose 4-phosphate + Glycerone phosphate <=> Sedoheptulose 1,7-bisphosphate. Sedoheptulose 1,7-bisphosphate <=> Glycerone phosphate + D-Erythrose 4-phosphate (R01829, EC 4.1.2.13). Catalysed by fructose-bisphosphate aldolase, class II: Theco_1180, Theco_1182, Theco_3540.
9. From the product of step 7: D-Erythrose 4-phosphate + D-Fructose 6-phosphate <=> Sedoheptulose 7-phosphate + D-Glyceraldehyde 3-phosphate. Reaction R08575 (Theco_0386), as in step 7 of module M00004.
10. From the product of step 8: Sedoheptulose 1,7-bisphosphate <=> Sedoheptulose 7-phosphate. Reaction R01845. No gene is listed for this step.
11. Sedoheptulose 7-phosphate + D-Glyceraldehyde 3-phosphate <=> D-Ribose 5-phosphate + D-Xylulose 5-phosphate. Reaction R01641 (Theco_0387, Theco_0613, Theco_1278, Theco_1279), as in step 6 of module M00004.
12. D-Ribose 5-phosphate <=> D-Ribulose 5-phosphate. Reaction R01056 (Theco_3882), as in step 5 of module M00004.
13. From the product of step 11: D-Xylulose 5-phosphate <=> D-Ribulose 5-phosphate. Reaction R01529 (Theco_2178), as in step 4 of module M00004.
14. D-Ribulose 5-phosphate <=> D-Ribulose 1,5-bisphosphate. Reaction R01523. No gene is listed for this step.

Pimeloyl-ACP biosynthesis, BioC-BioH pathway, malonyl-ACP => pimeloyl-ACP (module M00572, partly present):
1. Malonyl-[acyl-carrier protein] <=> Malonyl-[acp] methyl ester. Reaction R09543. No gene is listed for this step.
2. Malonyl-[acp] methyl ester <=> 3-Ketoglutaryl-[acp] methyl ester. Malonyl-[acp] methyl ester + Malonyl-[acyl-carrier protein] <=> 3-Ketoglutaryl-[acp] methyl ester + CO2 + Acyl-carrier protein (R10115, EC 2.3.1.179). Catalysed by 3-oxoacyl-[acyl-carrier-protein] synthase II: Theco_2135.
3. 3-Ketoglutaryl-[acp] methyl ester <=> 3-Hydroxyglutaryl-[acp] methyl ester. 3-Ketoglutaryl-[acp] methyl ester + NADPH + H+ <=> 3-Hydroxyglutaryl-[acp] methyl ester + NADP+ (R10116, EC 1.1.1.100). Catalysed by 3-oxoacyl-[acyl-carrier protein] reductase: Theco_0869, Theco_2035, Theco_2137, Theco_2874, Theco_2918.
4. 3-Hydroxyglutaryl-[acp] methyl ester <=> Enoylglutaryl-[acp] methyl ester. 3-Hydroxyglutaryl-[acp] methyl ester <=> Enoylglutaryl-[acp] methyl ester + H2O (R10117, EC 4.2.1.59). Catalysed by 3-hydroxyacyl-[acyl-carrier-protein] dehydratase: Theco_3832.
5. Enoylglutaryl-[acp] methyl ester <=> Glutaryl-[acp] methyl ester. Enoylglutaryl-[acp] methyl ester + NADPH + H+ <=> Glutaryl-[acp] methyl ester + NADP+ (R10118, EC 1.3.1.10). Catalysed by enoyl-[acyl-carrier protein] reductase I: Theco_3027.
6. Glutaryl-[acp] methyl ester <=> 3-Ketopimeloyl-[acp] methyl ester. Glutaryl-[acp] methyl ester + Malonyl-[acyl-carrier protein] <=> 3-Ketopimeloyl-[acp] methyl ester + CO2 + Acyl-carrier protein (R10119, EC 2.3.1.179). Catalysed by 3-oxoacyl-[acyl-carrier-protein] synthase II: Theco_2135.
7. 3-Ketopimeloyl-[acp] methyl ester <=> 3-Hydroxypimeloyl-[acp] methyl ester. 3-Ketopimeloyl-[acp] methyl ester + NADPH + H+ <=> 3-Hydroxypimeloyl-[acp] methyl ester + NADP+ (R10120, EC 1.1.1.100). Catalysed by 3-oxoacyl-[acyl-carrier protein] reductase: Theco_0869, Theco_2035, Theco_2137, Theco_2874, Theco_2918.
8. 3-Hydroxypimeloyl-[acp] methyl ester <=> Enoylpimeloyl-[acp] methyl ester. 3-Hydroxypimeloyl-[acp] methyl ester <=> Enoylpimeloyl-[acp] methyl ester + H2O (R10121, EC 4.2.1.59). Catalysed by 3-hydroxyacyl-[acyl-carrier-protein] dehydratase: Theco_3832.
9. Enoylpimeloyl-[acp] methyl ester <=> Pimeloyl-[acyl-carrier protein] methyl ester. Enoylpimeloyl-[acp] methyl ester + NADPH + H+ <=> Pimeloyl-[acyl-carrier protein] methyl ester + NADP+ (R10122, EC 1.3.1.10). Catalysed by enoyl-[acyl-carrier protein] reductase I: Theco_3027.
10. Pimeloyl-[acyl-carrier protein] methyl ester <=> Pimeloyl-[acyl-carrier protein]. Reaction R09725. No gene is listed for this step.

C5 isoprenoid biosynthesis, non-mevalonate pathway (module M00096, partly present):
1. D-Glyceraldehyde 3-phosphate + Pyruvate <=> 1-Deoxy-D-xylulose 5-phosphate. Pyruvate + D-Glyceraldehyde 3-phosphate <=> 1-Deoxy-D-xylulose 5-phosphate + CO2 (R05636, EC 2.2.1.7). Catalysed by 1-deoxy-D-xylulose-5-phosphate synthase: Theco_1968.
2. 1-Deoxy-D-xylulose 5-phosphate <=> 2-C-Methyl-D-erythritol 4-phosphate. 2-C-Methyl-D-erythritol 4-phosphate + NADP+ <=> 1-Deoxy-D-xylulose 5-phosphate + NADPH + H+ (R05688, EC 1.1.1.267). Catalysed by 1-deoxy-D-xylulose-5-phosphate reductoisomerase: Theco_2065.
3. 2-C-Methyl-D-erythritol 4-phosphate <=> 4-(Cytidine 5'-diphospho)-2-C-methyl-D-erythritol. 2-C-Methyl-D-erythritol 4-phosphate + CTP <=> 4-(Cytidine 5'-diphospho)-2-C-methyl-D-erythritol + Diphosphate (R05633, EC 2.7.7.60). Catalysed by 2-C-methyl-D-erythritol 4-phosphate cytidylyltransferase: Theco_0247.
4. 4-(Cytidine 5'-diphospho)-2-C-methyl-D-erythritol <=> 2-Phospho-4-(cytidine 5'-diphospho)-2-C-methyl-D-erythritol. 4-(Cytidine 5'-diphospho)-2-C-methyl-D-erythritol + ATP <=> 2-Phospho-4-(cytidine 5'-diphospho)-2-C-methyl-D-erythritol + ADP (R05634, EC 2.7.1.148). Catalysed by 4-diphosphocytidyl-2-C-methyl-D-erythritol kinase: Theco_3725.
5. 2-Phospho-4-(cytidine 5'-diphospho)-2-C-methyl-D-erythritol <=> 2-C-Methyl-D-erythritol 2,4-cyclodiphosphate. Reaction R05637. No gene is listed for this step.
6. 2-C-Methyl-D-erythritol 2,4-cyclodiphosphate <=> 1-Hydroxy-2-methyl-2-butenyl 4-diphosphate. 2-C-Methyl-D-erythritol 2,4-cyclodiphosphate + 2 Reduced ferredoxin <=> 1-Hydroxy-2-methyl-2-butenyl 4-diphosphate + H2O + 2 Oxidized ferredoxin (R08689, EC 1.17.7.1). Catalysed by (E)-4-hydroxy-3-methylbut-2-enyl-diphosphate synthase: Theco_2581. Alternatively: 1-Hydroxy-2-methyl-2-butenyl 4-diphosphate + H2O + Oxidized flavodoxin <=> 2-C-Methyl-D-erythritol 2,4-cyclodiphosphate + Reduced flavodoxin (R10859, EC 1.17.7.3). Catalysed by (E)-4-hydroxy-3-methylbut-2-enyl-diphosphate synthase: Theco_2581.
7. 1-Hydroxy-2-methyl-2-butenyl 4-diphosphate <=> Isopentenyl diphosphate. 1-Hydroxy-2-methyl-2-butenyl 4-diphosphate + 2 Reduced ferredoxin + 2 H+ <=> Isopentenyl diphosphate + 2 Oxidized ferredoxin + H2O (R05884, EC 1.17.7.4). Catalysed by 4-hydroxy-3-methylbut-2-en-1-yl diphosphate reductase: Theco_2697.
8. Isopentenyl diphosphate <=> Dimethylallyl diphosphate. Reaction R01123. No gene is listed for this step.

Siroheme biosynthesis, glutamyl-tRNA => siroheme (module M00846, partly present):
1. L-Glutamyl-tRNA(Glu) <=> (S)-4-Amino-5-oxopentanoate. Reaction R04109 (Theco_2575), as in step 2 of module M00121.
2. (S)-4-Amino-5-oxopentanoate <=> 5-Aminolevulinate. Reaction R02272 (Theco_2568, Theco_3153), as in step 3 of module M00121.
3. 5-Aminolevulinate <=> Porphobilinogen. Reaction R00036 (Theco_2570), as in step 4 of module M00121.
4. Porphobilinogen <=> Hydroxymethylbilane. Reaction R00084 (Theco_2572), as in step 5 of module M00121.
5. Hydroxymethylbilane <=> Uroporphyrinogen III. Reaction R03165 (Theco_2964, Theco_2571), as in step 6 of module M00121.
6. Uroporphyrinogen III <=> Precorrin 2. 2 S-Adenosyl-L-methionine + Uroporphyrinogen III <=> 2 S-Adenosyl-L-homocysteine + Precorrin 2 (R03194, EC 2.1.1.107). Catalysed by uroporphyrin-III C-methyltransferase: Theco_2969; uroporphyrinogen III methyltransferase / synthase: Theco_2571.
7. Precorrin 2 <=> Sirohydrochlorin. Precorrin 2 + NAD+ <=> Sirohydrochlorin + NADH + H+ (R03947, EC 1.3.1.76). Catalysed by precorrin-2 dehydrogenase: Theco_2573.
8. Sirohydrochlorin <=> Siroheme. Reaction R02864. No gene is listed for this step.

Tryptophan biosynthesis, chorismate => tryptophan (module M00023, partly present):
1. Chorismate <=> Anthranilate. Chorismate + Ammonia <=> Anthranilate + Pyruvate + H2O (R00985, EC 4.1.3.27). Catalysed by anthranilate synthase component I: Theco_1845. Alternatively: Chorismate + L-Glutamine <=> Anthranilate + Pyruvate + L-Glutamate (R00986, EC 4.1.3.27). Catalysed by anthranilate synthase component I: Theco_1845.
2. Anthranilate <=> N-(5-Phospho-D-ribosyl)anthranilate. N-(5-Phospho-D-ribosyl)anthranilate + Diphosphate <=> Anthranilate + 5-Phospho-alpha-D-ribose 1-diphosphate (R01073, EC 2.4.2.18). Catalysed by anthranilate phosphoribosyltransferase: Theco_1844.
3. N-(5-Phospho-D-ribosyl)anthranilate <=> 1-(2-Carboxyphenylamino)-1-deoxy-D-ribulose 5-phosphate (R03509, EC 5.3.1.24). Catalysed by phosphoribosylanthranilate isomerase: Theco_1842.
4. 1-(2-Carboxyphenylamino)-1-deoxy-D-ribulose 5-phosphate <=> Indoleglycerol phosphate. 1-(2-Carboxyphenylamino)-1-deoxy-D-ribulose 5-phosphate <=> Indoleglycerol phosphate + CO2 + H2O (R03508, EC 4.1.1.48). Catalysed by indole-3-glycerol phosphate synthase: Theco_1843.
5. Indoleglycerol phosphate <=> L-Tryptophan. L-Serine + Indoleglycerol phosphate <=> L-Tryptophan + D-Glyceraldehyde 3-phosphate + H2O (R02722, EC 4.2.1.20). Catalysed by tryptophan synthase alpha chain: Theco_1840; tryptophan synthase beta chain: Theco_1841; tryptophan synthase beta chain: Theco_3372.

De novo pyrimidine biosynthesis, glutamine (+ PRPP) => UMP (module M00051, partly present):
1. L-Glutamine <=> Carbamoyl phosphate. 2 ATP + L-Glutamine + HCO3- + H2O <=> 2 ADP + Orthophosphate + L-Glutamate + Carbamoyl phosphate (R00575, EC 6.3.5.5). Catalysed by carbamoyl-phosphate synthase large subunit: Theco_2289; carbamoyl-phosphate synthase small subunit: Theco_2290.
2. Carbamoyl phosphate <=> N-Carbamoyl-L-aspartate. Carbamoyl phosphate + L-Aspartate <=> Orthophosphate + N-Carbamoyl-L-aspartate (R01397, EC 2.1.3.2). Catalysed by aspartate carbamoyltransferase catalytic subunit: Theco_2292.
3. N-Carbamoyl-L-aspartate <=> (S)-Dihydroorotate. (S)-Dihydroorotate + H2O <=> N-Carbamoyl-L-aspartate (R01993, EC 3.5.2.3). Catalysed by dihydroorotase: Theco_2291.
4. (S)-Dihydroorotate <=> Orotate. (S)-Dihydroorotate + Quinone <=> Orotate + Hydroquinone (R01868, EC 1.3.5.2). Catalysed by dihydroorotate dehydrogenase: Theco_1447.
5. Orotate + 5-Phospho-alpha-D-ribose 1-diphosphate <=> Orotidine 5'-phosphate. Orotidine 5'-phosphate + Diphosphate <=> Orotate + 5-Phospho-alpha-D-ribose 1-diphosphate (R01870, EC 2.4.2.10). Catalysed by orotate phosphoribosyltransferase: Theco_2287.
6. Orotidine 5'-phosphate <=> UMP. Orotidine 5'-phosphate <=> UMP + CO2 (R00965, EC 4.1.1.23). Catalysed by orotidine-5'-phosphate decarboxylase: Theco_2288.

Leucine degradation, leucine => acetoacetate + acetyl-CoA (module M00036, partly present):
1. L-Leucine <=> 4-Methyl-2-oxopentanoate. L-Leucine + 2-Oxoglutarate <=> 4-Methyl-2-oxopentanoate + L-Glutamate (R01090, EC 2.6.1.42). Catalysed by branched-chain amino acid aminotransferase: Theco_1675, Theco_2528.
2. 4-Methyl-2-oxopentanoate + Enzyme N6-(lipoyl)lysine => [Dihydrolipoyllysine-residue (2-methylpropanoyl)transferase] S-(3-methylbutanoyl)dihydrolipoyllysine. 4-Methyl-2-oxopentanoate + Thiamin diphosphate <=> 3-Methyl-1-hydroxybutyl-ThPP + CO2 (R07601, EC 1.2.4.4). Catalysed by 2-oxoisovalerate dehydrogenase E1 component subunit alpha: Theco_1957; 2-oxoisovalerate dehydrogenase E1 component subunit beta: Theco_1956. Then: 3-Methyl-1-hydroxybutyl-ThPP + Enzyme N6-(lipoyl)lysine <=> [Dihydrolipoyllysine-residue (2-methylpropanoyl)transferase] S-(3-methylbutanoyl)dihydrolipoyllysine + Thiamin diphosphate (R07602, EC 1.2.4.4). Catalysed by 2-oxoisovalerate dehydrogenase E1 component subunit alpha: Theco_1957; 2-oxoisovalerate dehydrogenase E1 component subunit beta: Theco_1956.
3. [Dihydrolipoyllysine-residue (2-methylpropanoyl)transferase] S-(3-methylbutanoyl)dihydrolipoyllysine <=> 3-Methylbutanoyl-CoA + Enzyme N6-(dihydrolipoyl)lysine. 3-Methylbutanoyl-CoA + Enzyme N6-(dihydrolipoyl)lysine <=> CoA + [Dihydrolipoyllysine-residue (2-methylpropanoyl)transferase] S-(3-methylbutanoyl)dihydrolipoyllysine (R04097, EC 2.3.1.168). Catalysed by 2-oxoisovalerate dehydrogenase E2 component (dihydrolipoyl transacylase): Theco_1955.
4. Enzyme N6-(dihydrolipoyl)lysine <=> Enzyme N6-(lipoyl)lysine. Reaction R07618 (Theco_1716, Theco_1958), as in step 6 of module M00009.
5. From the product of step 3: 3-Methylbutanoyl-CoA <=> 3-Methylcrotonyl-CoA. Reaction R04095. No gene is listed for this step.
6. 3-Methylcrotonyl-CoA <=> 3-Methylglutaconyl-CoA. Reaction R04138. No gene is listed for this step.
7. 3-Methylglutaconyl-CoA <=> (S)-3-Hydroxy-3-methylglutaryl-CoA. Reaction R02085. No gene is listed for this step.
8. (S)-3-Hydroxy-3-methylglutaryl-CoA <=> Acetoacetate. (S)-3-Hydroxy-3-methylglutaryl-CoA <=> Acetyl-CoA + Acetoacetate (R01360, EC 4.1.3.4). Catalysed by hydroxymethylglutaryl-CoA lyase: Theco_0412.

Cobalamin biosynthesis, cobyrinate a,c-diamide => cobalamin (module M00122, partly present):
1. Cob(II)yrinate a,c diamide <=> Adenosyl cobyrinate a,c diamide. 2 ATP + 2 Cob(II)yrinate a,c diamide + [Reduced NADPH---hemoprotein reductase] <=> 2 Triphosphate + 2 Adenosyl cobyrinate a,c diamide + [Oxidized NADPH---hemoprotein reductase] (R12184, EC 2.5.1.17). Catalysed by cob(I)alamin adenosyltransferase: Theco_1118.
2. Adenosyl cobyrinate a,c diamide <=> Adenosyl cobyrinate hexaamide. Reaction R05225. No gene is listed for this step.
3. Adenosyl cobyrinate hexaamide <=> Adenosyl cobinamide. Reaction R07302. No gene is listed for this step.
4. Adenosyl cobinamide <=> Adenosyl cobinamide phosphate. Adenosyl cobinamide + ATP <=> Adenosyl cobinamide phosphate + ADP (R05221, EC 2.7.1.156). Catalysed by adenosylcobinamide kinase / adenosylcobinamide-phosphate guanylyltransferase: Theco_1579. Alternatively: Adenosyl cobinamide + GTP <=> Adenosyl cobinamide phosphate + GDP (R06558, EC 2.7.1.156). Catalysed by adenosylcobinamide kinase / adenosylcobinamide-phosphate guanylyltransferase: Theco_1579.
5. Adenosyl cobinamide phosphate <=> Adenosine-GDP-cobinamide. Adenosyl cobinamide phosphate + GTP <=> Adenosine-GDP-cobinamide + Diphosphate (R05222, EC 2.7.7.62). Catalysed by adenosylcobinamide kinase / adenosylcobinamide-phosphate guanylyltransferase: Theco_1579.
6. New starting compound: Dimethylbenzimidazole <=> N1-(5-Phospho-alpha-D-ribosyl)-5,6-dimethylbenzimidazole. Nicotinate D-ribonucleotide + Dimethylbenzimidazole <=> Nicotinate + N1-(5-Phospho-alpha-D-ribosyl)-5,6-dimethylbenzimidazole + H+ (R04148, EC 2.4.2.21). Catalysed by nicotinate-nucleotide--dimethylbenzimidazole phosphoribosyltransferase: Theco_1578.
7. N1-(5-Phospho-alpha-D-ribosyl)-5,6-dimethylbenzimidazole <=> alpha-Ribazole. Reaction R04594. No gene is listed for this step.
8. Adenosine-GDP-cobinamide + alpha-Ribazole <=> Cobamide coenzyme. Cobamide coenzyme + GMP <=> Adenosine-GDP-cobinamide + alpha-Ribazole (R05223, EC 2.7.8.26). Catalysed by adenosylcobinamide-GDP ribazoletransferase: Theco_1580.

Thiamine biosynthesis, prokaryotes, AIR (+ DXP/glycine) => TMP/TPP (module M00895, partly present):
1. Sulfur-carrier protein <=> Adenylyl-[sulfur-carrier protein]. Reaction R07459. No gene is listed for this step.
2. Adenylyl-[sulfur-carrier protein] <=> Thiocarboxy-[sulfur-carrier protein]. [Enzyme]-S-sulfanylcysteine + Adenylyl-[sulfur-carrier protein] + Reduced acceptor <=> AMP + Thiocarboxy-[sulfur-carrier protein] + [Enzyme]-cysteine + Acceptor (R07461, EC 2.8.1.4). Catalysed by tRNA uracil 4-sulfurtransferase: Theco_2346.
3. New starting compound: Glycine <=> Iminoglycine. Glycine + Oxygen <=> Iminoglycine + Hydrogen peroxide (R07463, EC 1.4.3.19). Catalysed by glycine oxidase: Theco_1141.
4. 1-Deoxy-D-xylulose 5-phosphate + Iminoglycine + Thiocarboxy-[sulfur-carrier protein] <=> 2-[(2R,5Z)-2-Carboxy-4-methylthiazol-5(2H)-ylidene]ethyl phosphate. 1-Deoxy-D-xylulose 5-phosphate + Iminoglycine + Thiocarboxy-[sulfur-carrier protein] <=> 2-[(2R,5Z)-2-Carboxy-4-methylthiazol-5(2H)-ylidene]ethyl phosphate + Sulfur-carrier protein + 2 H2O (R10247, EC 2.8.1.10). Catalysed by thiazole synthase: Theco_1140.
5. 2-[(2R,5Z)-2-Carboxy-4-methylthiazol-5(2H)-ylidene]ethyl phosphate <=> 2-(2-Carboxy-4-methylthiazol-5-yl)ethyl phosphate. Reaction R09977. No gene is listed for this step.
6. New starting compound: Aminoimidazole ribotide <=> 4-Amino-2-methyl-5-(phosphooxymethyl)pyrimidine. Aminoimidazole ribotide + S-Adenosyl-L-methionine <=> 4-Amino-2-methyl-5-(phosphooxymethyl)pyrimidine + 5'-Deoxyadenosine + L-Methionine + Formate + CO (R03472, EC 4.1.99.17). Catalysed by phosphomethylpyrimidine synthase: Theco_1137.
7. 4-Amino-2-methyl-5-(phosphooxymethyl)pyrimidine <=> 4-Amino-5-hydroxymethyl-2-methylpyrimidine diphosphate. ATP + 4-Amino-2-methyl-5-(phosphooxymethyl)pyrimidine <=> ADP + 4-Amino-5-hydroxymethyl-2-methylpyrimidine diphosphate (R04509, EC 2.7.4.7). Catalysed by hydroxymethylpyrimidine/phosphomethylpyrimidine kinase: Theco_1142.
8. 4-Amino-5-hydroxymethyl-2-methylpyrimidine diphosphate + 2-(2-Carboxy-4-methylthiazol-5-yl)ethyl phosphate <=> Thiamin monophosphate. 4-Amino-5-hydroxymethyl-2-methylpyrimidine diphosphate + 2-(2-Carboxy-4-methylthiazol-5-yl)ethyl phosphate <=> Thiamin monophosphate + Diphosphate + CO2 (R10712, EC 2.5.1.3). Catalysed by thiamine-phosphate pyrophosphorylase: Theco_1139.
9. Thiamin monophosphate <=> Thiamin diphosphate. Reaction R00617. No gene is listed for this step.

Methylcitrate cycle (module M00982, partly present):
1. Oxaloacetate + Propanoyl-CoA <=> 2-Methylcitrate. 2-Methylcitrate + CoA <=> Propanoyl-CoA + Oxaloacetate + H2O (R00931, EC 2.3.3.5). Catalysed by 2-methylcitrate synthase: Theco_2614.
2. 2-Methylcitrate <=> 2-Methyl-trans-aconitate. Reaction R11263. No gene is listed for this step.
3. 2-Methyl-trans-aconitate <=> (Z)-But-2-ene-1,2,3-tricarboxylate. Reaction R11264. No gene is listed for this step.
4. (Z)-But-2-ene-1,2,3-tricarboxylate <=> (2S,3R)-3-Hydroxybutane-1,2,3-tricarboxylate. (2S,3R)-3-Hydroxybutane-1,2,3-tricarboxylate <=> (Z)-But-2-ene-1,2,3-tricarboxylate + H2O (R04425, EC 4.2.1.99). Catalysed by aconitate hydratase A / 2-methylisocitrate dehydratase: Theco_3031.
5. (2S,3R)-3-Hydroxybutane-1,2,3-tricarboxylate <=> Succinate. Reaction R00409. No gene is listed for this step.
6. Succinate <=> Fumarate. Reaction R02164 (Theco_2722, Theco_2721, Theco_2723), as in step 8 of module M00009.
7. Fumarate <=> (S)-Malate. Reaction R01082 (Theco_1294), as in step 9 of module M00009.
8. (S)-Malate <=> Oxaloacetate. Reaction R00342 (Theco_2612), as in step 10 of module M00009. Alternatively: Reaction R00361 (Theco_0050), as in step 10 of module M00009.

Menaquinone biosynthesis, futalosine pathway (module M00930, partly present):
1. Chorismate <=> 3-[(1-Carboxyvinyl)oxy]benzoate. Chorismate <=> 3-[(1-Carboxyvinyl)oxy]benzoate + H2O (R10666, EC 4.2.1.151). Catalysed by chorismate dehydratase: Theco_1853.
2. 3-[(1-Carboxyvinyl)oxy]benzoate <=> 6-Amino-6-deoxyfutalosine. S-Adenosyl-L-methionine + 3-[(1-Carboxyvinyl)oxy]benzoate + H2O <=> 6-Amino-6-deoxyfutalosine + L-Methionine + HCO3- (R10667, EC 2.5.1.120). Catalysed by aminodeoxyfutalosine synthase: Theco_0872.
3. 6-Amino-6-deoxyfutalosine <=> Futalosine. Reaction R10695. No gene is listed for this step.
4. Futalosine <=> Dehypoxanthine futalosine. Futalosine + H2O <=> Dehypoxanthine futalosine + Hypoxanthine (R08587, EC 3.2.2.26). Catalysed by futalosine hydrolase: Theco_3963.
5. Dehypoxanthine futalosine <=> Cyclic dehypoxanthine futalosine. Dehypoxanthine futalosine + S-Adenosyl-L-methionine <=> Cyclic dehypoxanthine futalosine + 5'-Deoxyadenosine + L-Methionine (R08588, EC 1.21.98.1). Catalysed by cyclic dehypoxanthinyl futalosine synthase: Theco_2710.
6. Cyclic dehypoxanthine futalosine <=> 1,4-Dihydroxy-6-naphthoate. Cyclic dehypoxanthine futalosine <=> 1,4-Dihydroxy-6-naphthoate + Glycerone (R08589, EC 4.1.99.29). Catalysed by 5,8-dihydroxy-2-naphthoate synthase: Theco_3962.

Glucuronate degradation, glucuronate => pyruvate + glyceraldehyde-3P (module M00061, partly present):
1. D-Glucuronate <=> D-Fructuronate (R01482, EC 5.3.1.12). Catalysed by glucuronate isomerase: Theco_1251.
2. D-Fructuronate <=> D-Mannonate. Reaction R02454. No gene is listed for this step.
3. D-Mannonate <=> 2-Dehydro-3-deoxy-D-gluconate. D-Mannonate <=> 2-Dehydro-3-deoxy-D-gluconate + H2O (R05606, EC 4.2.1.8). Catalysed by mannonate dehydratase: Theco_0542, Theco_1087.
4. 2-Dehydro-3-deoxy-D-gluconate <=> 2-Dehydro-3-deoxy-6-phospho-D-gluconate. Reaction R01541 (Theco_2610), as in step 4 of module M00631.
5. 2-Dehydro-3-deoxy-6-phospho-D-gluconate <=> Pyruvate + D-Glyceraldehyde 3-phosphate. Reaction R05605 (Theco_0515, Theco_3243), as in step 5 of module M00631.

NAD biosynthesis, aspartate => quinolinate => NAD (module M00115, partly present):
1. L-Aspartate <=> Iminoaspartate. L-Aspartate + Oxygen <=> Iminoaspartate + Hydrogen peroxide (R00481, EC 1.4.3.16). Catalysed by L-aspartate oxidase: Theco_3680.
2. Iminoaspartate <=> Quinolinate. Reaction R04292. No gene is listed for this step.
3. Quinolinate <=> Nicotinate D-ribonucleotide. Nicotinate D-ribonucleotide + Diphosphate + CO2 <=> Quinolinate + 5-Phospho-alpha-D-ribose 1-diphosphate (R03348, EC 2.4.2.19). Catalysed by nicotinate-nucleotide pyrophosphorylase (carboxylating): Theco_3679.
4. Nicotinate D-ribonucleotide <=> Deamino-NAD+. ATP + Nicotinate D-ribonucleotide <=> Diphosphate + Deamino-NAD+ (R03005, EC 2.7.7.18). Catalysed by nicotinate-nucleotide adenylyltransferase: Theco_2427.
5. Deamino-NAD+ <=> NAD+. ATP + Deamino-NAD+ + Ammonia <=> AMP + Diphosphate + NAD+ (R00189, EC 6.3.1.5). Catalysed by NAD+ synthase: Theco_2986.

Adenine ribonucleotide degradation, AMP => Urate (module M00958, partly present):
1. AMP <=> IMP. Reaction R00181. No gene is listed for this step.
2. IMP <=> Inosine. IMP + H2O <=> Inosine + Orthophosphate (R01126, EC 3.1.3.5). Catalysed by 5'-nucleotidase: Theco_2645; 5'-nucleotidase / UDP-sugar diphosphatase: Theco_3574.
3. From the substrate of step 1: AMP <=> Adenosine. AMP + H2O <=> Adenosine + Orthophosphate (R00183, EC 3.1.3.5). Catalysed by 5'-nucleotidase: Theco_2645; 5'-nucleotidase / UDP-sugar diphosphatase: Theco_3574.
4. Adenosine <=> Inosine. Adenosine + H2O <=> Inosine + Ammonia (R01560, EC 3.5.4.4). Catalysed by adenosine deaminase: Theco_3945; purine-nucleoside/S-methyl-5'-thioadenosine phosphorylase / adenosine deaminase: Theco_2306.
5. Inosine <=> Hypoxanthine. Inosine + Orthophosphate <=> Hypoxanthine + alpha-D-Ribose 1-phosphate (R01863, EC 2.4.2.1). Catalysed by purine-nucleoside phosphorylase: Theco_1937; purine-nucleoside/S-methyl-5'-thioadenosine phosphorylase / adenosine deaminase: Theco_2306.
6. Hypoxanthine <=> Xanthine. Reaction R01768 or R01769. No gene is listed for this step.
7. Xanthine <=> Urate. Reaction R02103 or R02107. No gene is listed for this step.

Phenylalanine biosynthesis, chorismate => phenylpyruvate => phenylalanine (module M00024, partly present):
1. Chorismate <=> Prephenate (R01715, EC 5.4.99.5). Catalysed by chorismate mutase: Theco_1846; chorismate mutase: Theco_2532.
2. Prephenate <=> Phenylpyruvate. Prephenate <=> Phenylpyruvate + H2O + CO2 (R01373, EC 4.2.1.51). Catalysed by prephenate dehydratase: Theco_2529.
3. Phenylpyruvate <=> L-Phenylalanine. L-Phenylalanine + 2-Oxoglutarate <=> Phenylpyruvate + L-Glutamate (R00694, EC 2.6.1.9). Catalysed by histidinol-phosphate aminotransferase: Theco_1839.

Tyrosine biosynthesis, chorismate => HPP => tyrosine (module M00025, partly present):
1. Chorismate <=> Prephenate. Reaction R01715 (Theco_1846, Theco_2532), as in step 1 of module M00024.
2. Prephenate <=> 3-(4-Hydroxyphenyl)pyruvate. Prephenate + NAD+ <=> 3-(4-Hydroxyphenyl)pyruvate + CO2 + NADH + H+ (R01728, EC 1.3.1.12). Catalysed by prephenate dehydrogenase: Theco_1838.
3. 3-(4-Hydroxyphenyl)pyruvate <=> L-Tyrosine. L-Tyrosine + 2-Oxoglutarate <=> 3-(4-Hydroxyphenyl)pyruvate + L-Glutamate (R00734, EC 2.6.1.9). Catalysed by histidinol-phosphate aminotransferase: Theco_1839.

Coenzyme M biosynthesis (module M00358, partly present):
1. Phosphoenolpyruvate <=> (2R)-O-Phospho-3-sulfolactate. (2R)-O-Phospho-3-sulfolactate <=> Sulfite + Phosphoenolpyruvate (R07476, EC 4.4.1.19). Catalysed by phosphosulfolactate synthase: Theco_1988.
2. (2R)-O-Phospho-3-sulfolactate <=> (2R)-3-Sulfolactate. (2R)-O-Phospho-3-sulfolactate + H2O <=> (2R)-3-Sulfolactate + Orthophosphate (R05789, EC 3.1.3.71). Catalysed by 2-phosphosulfolactate phosphatase: Theco_3083.
3. (2R)-3-Sulfolactate <=> 3-Sulfopyruvate. (2R)-3-Sulfolactate + NAD+ <=> 3-Sulfopyruvate + NADH + H+ (R07136, EC 1.1.1.37). Catalysed by malate dehydrogenase: Theco_2612.
4. 3-Sulfopyruvate <=> Sulfoacetaldehyde. Reaction R05774. No gene is listed for this step.
5. Sulfoacetaldehyde <=> Coenzyme M. Reaction R09153. No gene is listed for this step.

C10-C20 isoprenoid biosynthesis, bacteria (module M00364, partly present):
1. Dimethylallyl diphosphate + Isopentenyl diphosphate <=> Geranyl diphosphate. Dimethylallyl diphosphate + Isopentenyl diphosphate <=> Diphosphate + Geranyl diphosphate (R01658, EC 2.5.1.1). Catalysed by geranylgeranyl diphosphate synthase, type II: Theco_1969.
